2-Oxocarboxylic acid metabolism - Citricoccus muralis
KEGG pathway cmua01210
Organism: Citricoccus muralis (Prokaryotes > Bacteria > Actinomycetota > Citricoccus)
Projected from a reference pathway through KEGG orthologs, so not all of it need apply to this organism.
Class: Pathway map

Valine/isoleucine biosynthesis, pyruvate => valine / 2-oxobutanoate => isoleucine (module M00019, complete in this genome):
(1) Pyruvate => (S)-2-Acetolactate. (S)-2-Acetolactate + CO2 <=> 2 Pyruvate (R00226, EC 2.2.1.6). Catalysed by acetolactate synthase I/II/III large subunit: P8192_06380, P8192_13625; acetolactate synthase I/III small subunit: ilvN (P8192_06385).
(2) (S)-2-Acetolactate <=> 3-Hydroxy-3-methyl-2-oxobutanoic acid (R05071, EC 1.1.1.86). Catalysed by ketol-acid reductoisomerase: ilvC (P8192_06390).
(3) 3-Hydroxy-3-methyl-2-oxobutanoic acid => (R)-2,3-Dihydroxy-3-methylbutanoate. (R)-2,3-Dihydroxy-3-methylbutanoate + NADP+ <=> 3-Hydroxy-3-methyl-2-oxobutanoic acid + NADPH + H+ (R04440, EC 1.1.1.86). Catalysed by ketol-acid reductoisomerase: ilvC.
  Alternative to steps 2-3: (S)-2-Acetolactate => (R)-2,3-Dihydroxy-3-methylbutanoate. (R)-2,3-Dihydroxy-3-methylbutanoate + NADP+ <=> (S)-2-Acetolactate + NADPH + H+ (R04439, EC 1.1.1.86). Catalysed by ketol-acid reductoisomerase: ilvC.
(4) (R)-2,3-Dihydroxy-3-methylbutanoate => 3-Methyl-2-oxobutanoic acid. (R)-2,3-Dihydroxy-3-methylbutanoate <=> 3-Methyl-2-oxobutanoic acid + H2O (R04441, EC 4.2.1.9). Catalysed by dihydroxy-acid dehydratase: P8192_03085, ilvD (P8192_06375).
(5) 3-Methyl-2-oxobutanoic acid <=> L-Valine. L-Valine + 2-Oxoglutarate <=> 3-Methyl-2-oxobutanoic acid + L-Glutamate (R01214, EC 2.6.1.42). Catalysed by branched-chain amino acid aminotransferase: P8192_06410.
(6) New starting compound: 2-Oxobutanoate => (S)-2-Aceto-2-hydroxybutanoate. Pyruvate + 2-Oxobutanoate <=> (S)-2-Aceto-2-hydroxybutanoate + CO2 (R08648, EC 2.2.1.6). Catalysed by acetolactate synthase I/II/III large subunit: P8192_06380, P8192_13625; acetolactate synthase I/III small subunit: ilvN.
(7) (S)-2-Aceto-2-hydroxybutanoate <=> (R)-3-Hydroxy-3-methyl-2-oxopentanoate (R05069, EC 1.1.1.86). Catalysed by ketol-acid reductoisomerase: ilvC.
(8) (R)-3-Hydroxy-3-methyl-2-oxopentanoate => (R)-2,3-Dihydroxy-3-methylpentanoate. (R)-2,3-Dihydroxy-3-methylpentanoate + NADP+ <=> (R)-3-Hydroxy-3-methyl-2-oxopentanoate + NADPH + H+ (R05068, EC 1.1.1.86). Catalysed by ketol-acid reductoisomerase: ilvC.
(9) (R)-2,3-Dihydroxy-3-methylpentanoate => (S)-3-Methyl-2-oxopentanoic acid. (R)-2,3-Dihydroxy-3-methylpentanoate <=> (S)-3-Methyl-2-oxopentanoic acid + H2O (R05070, EC 4.2.1.9). Catalysed by dihydroxy-acid dehydratase: P8192_03085, ilvD.
(10) (S)-3-Methyl-2-oxopentanoic acid <=> L-Isoleucine. L-Isoleucine + 2-Oxoglutarate <=> (S)-3-Methyl-2-oxopentanoic acid + L-Glutamate (R02199, EC 2.6.1.42). Catalysed by branched-chain amino acid aminotransferase: P8192_06410.

Citrate cycle, first carbon oxidation, oxaloacetate => 2-oxoglutarate (module M00010, complete in this genome):
(1) Oxaloacetate + Acetyl-CoA => Citrate. Citrate + CoA <=> Acetyl-CoA + H2O + Oxaloacetate (R00351, EC 2.3.3.1, 2.3.3.5). Catalysed by citrate synthase: P8192_09830; 2-methylcitrate synthase: P8192_09200.
(2) Citrate => Isocitrate. Citrate <=> cis-Aconitate + H2O (R01325, EC 4.2.1.3). Catalysed by aconitate hydratase A / 2-methylisocitrate dehydratase: acnA (P8192_08485). Then: Isocitrate <=> cis-Aconitate + H2O (R01900, EC 4.2.1.3). Catalysed by aconitate hydratase A / 2-methylisocitrate dehydratase: acnA. Alternatively: Citrate <=> Isocitrate (R01324, EC 4.2.1.3). Catalysed by aconitate hydratase A / 2-methylisocitrate dehydratase: acnA.
(3) Isocitrate => 2-Oxoglutarate. Isocitrate + NADP+ <=> Oxalosuccinate + NADPH + H+ (R01899, EC 1.1.1.42). Catalysed by isocitrate dehydrogenase: P8192_04165. Then: Oxalosuccinate <=> 2-Oxoglutarate + CO2 (R00268, EC 1.1.1.42). Catalysed by isocitrate dehydrogenase: P8192_04165. Alternatively: Isocitrate + NADP+ <=> 2-Oxoglutarate + CO2 + NADPH + H+ (R00267, EC 1.1.1.42). Catalysed by isocitrate dehydrogenase: P8192_04165.

Ornithine biosynthesis, glutamate => ornithine (module M00028, complete in this genome):
(1) L-Glutamate => N-Acetyl-L-glutamate. Acetyl-CoA + L-Glutamate <=> CoA + N-Acetyl-L-glutamate (R00259, EC 2.3.1.1). Catalysed by amino-acid N-acetyltransferase: P8192_01230; glutamate N-acetyltransferase / amino-acid N-acetyltransferase: argJ (P8192_09325).
(2) N-Acetyl-L-glutamate => N-Acetyl-L-glutamate 5-phosphate. ATP + N-Acetyl-L-glutamate <=> ADP + N-Acetyl-L-glutamate 5-phosphate (R02649, EC 2.7.2.8). Catalysed by acetylglutamate kinase: argB (P8192_09320).
(3) N-Acetyl-L-glutamate 5-phosphate => N-Acetyl-L-glutamate 5-semialdehyde. N-Acetyl-L-glutamate 5-semialdehyde + Orthophosphate + NADP+ <=> N-Acetyl-L-glutamate 5-phosphate + NADPH + H+ (R03443, EC 1.2.1.38). Catalysed by N-acetyl-gamma-glutamyl-phosphate reductase: argC (P8192_09330).
(4) N-Acetyl-L-glutamate 5-semialdehyde => N-Acetylornithine. N-Acetylornithine + 2-Oxoglutarate <=> N-Acetyl-L-glutamate 5-semialdehyde + L-Glutamate (R02283, EC 2.6.1.11). Catalysed by acetylornithine/N-succinyldiaminopimelate aminotransferase: P8192_09315.
(5) N-Acetylornithine => L-Ornithine. N-Acetylornithine + L-Glutamate <=> L-Ornithine + N-Acetyl-L-glutamate (R02282, EC 2.3.1.35). Catalysed by glutamate N-acetyltransferase / amino-acid N-acetyltransferase: argJ.

Leucine biosynthesis, 2-oxoisovalerate => 2-oxoisocaproate (module M00432, complete in this genome):
(1) 3-Methyl-2-oxobutanoic acid + Acetyl-CoA => alpha-Isopropylmalate. alpha-Isopropylmalate + CoA <=> Acetyl-CoA + 3-Methyl-2-oxobutanoic acid + H2O (R01213, EC 2.3.3.13). Catalysed by 2-isopropylmalate synthase: leuA (P8192_08110).
(2) alpha-Isopropylmalate => (2R,3S)-3-Isopropylmalate. alpha-Isopropylmalate <=> 2-Isopropylmaleate + H2O (R03968, EC 4.2.1.33). Catalysed by 3-isopropylmalate/(R)-2-methylmalate dehydratase large subunit: leuC (P8192_06450); 3-isopropylmalate/(R)-2-methylmalate dehydratase small subunit: leuD (P8192_06455). Then: (2R,3S)-3-Isopropylmalate <=> 2-Isopropylmaleate + H2O (R04001, EC 4.2.1.33). Catalysed by 3-isopropylmalate/(R)-2-methylmalate dehydratase large subunit: leuC; 3-isopropylmalate/(R)-2-methylmalate dehydratase small subunit: leuD.
(3) (2R,3S)-3-Isopropylmalate => 4-Methyl-2-oxopentanoate. (2R,3S)-3-Isopropylmalate + NAD+ <=> (2S)-2-Isopropyl-3-oxosuccinate + NADH + H+ (R04426, EC 1.1.1.85). Catalysed by 3-isopropylmalate dehydrogenase: P8192_01075, P8192_01080, P8192_06405. Then: 4-Methyl-2-oxopentanoate + CO2 <=> (2S)-2-Isopropyl-3-oxosuccinate (R01652). Non-enzymatic.

Ectoine biosynthesis, aspartate => ectoine (module M00033, complete in this genome):
(1) L-Aspartate => 4-Phospho-L-aspartate. ATP + L-Aspartate <=> ADP + 4-Phospho-L-aspartate (R00480, EC 2.7.2.4). Catalysed by aspartate kinase: P8192_02830.
(2) 4-Phospho-L-aspartate => L-Aspartate 4-semialdehyde. L-Aspartate 4-semialdehyde + Orthophosphate + NADP+ <=> 4-Phospho-L-aspartate + NADPH + H+ (R02291, EC 1.2.1.11). Catalysed by aspartate-semialdehyde dehydrogenase: asd (P8192_10945).
(3) L-Aspartate 4-semialdehyde => L-2,4-Diaminobutanoate. L-Glutamate + L-Aspartate 4-semialdehyde <=> 2-Oxoglutarate + L-2,4-Diaminobutanoate (R06977, EC 2.6.1.76). Catalysed by diaminobutyrate-2-oxoglutarate transaminase: ectB (P8192_12120).
(4) L-2,4-Diaminobutanoate => N(gamma)-Acetyldiaminobutyrate. L-2,4-Diaminobutanoate + Acetyl-CoA <=> N(gamma)-Acetyldiaminobutyrate + CoA (R06978, EC 2.3.1.178). Catalysed by L-2,4-diaminobutyric acid acetyltransferase: ectA (P8192_12125).
(5) N(gamma)-Acetyldiaminobutyrate => Ectoine. N(gamma)-Acetyldiaminobutyrate <=> H2O + Ectoine (R06979, EC 4.2.1.108). Catalysed by L-ectoine synthase: P8192_05780, P8192_12115.

Isoleucine biosynthesis, pyruvate => 2-oxobutanoate (module M00535, partly present):
(1) Pyruvate => (R)-2-Methylmalate. Reaction R07399. No gene is listed for this step.
(2) (R)-2-Methylmalate => 2-Methylmaleate. (R)-2-Methylmalate <=> 2-Methylmaleate + H2O (R03896, EC 4.2.1.35). Catalysed by 3-isopropylmalate/(R)-2-methylmalate dehydratase large subunit: leuC; 3-isopropylmalate/(R)-2-methylmalate dehydratase small subunit: leuD.
(3) 2-Methylmaleate => D-erythro-3-Methylmalate. 2-Methylmaleate + H2O <=> D-erythro-3-Methylmalate (R03898, EC 4.2.1.35). Catalysed by 3-isopropylmalate/(R)-2-methylmalate dehydratase large subunit: leuC; 3-isopropylmalate/(R)-2-methylmalate dehydratase small subunit: leuD.
(4) D-erythro-3-Methylmalate => 2-Oxobutanoate. 2-Oxobutanoate + CO2 + NADH + H+ <=> D-erythro-3-Methylmalate + NAD+ (R00994, EC 1.1.1.85). Catalysed by 3-isopropylmalate dehydrogenase: P8192_01075, P8192_01080, P8192_06405.

Further reactions:
  2-Oxoglutarate <=> L-Glutamate. L-Alanine + 2-Oxoglutarate <=> Pyruvate + L-Glutamate (R00258, EC 2.6.1.2). Catalysed by alanine-synthesizing transaminase: P8192_10245.
  Links 2-Oxoglutarate + L-Phenylalanine and L-Glutamate + Phenylpyruvate. L-Phenylalanine + 2-Oxoglutarate <=> Phenylpyruvate + L-Glutamate (R00694, EC 2.6.1.1). Catalysed by aspartate aminotransferase: P8192_10875; aspartate aminotransferase: P8192_14225.
  Links 2-Oxoglutarate + L-Tyrosine and L-Glutamate + 3-(4-Hydroxyphenyl)pyruvate. L-Tyrosine + 2-Oxoglutarate <=> 3-(4-Hydroxyphenyl)pyruvate + L-Glutamate (R00734, EC 2.6.1.1). Catalysed by aspartate aminotransferase: P8192_10875; aspartate aminotransferase: P8192_14225.
  2-Oxoglutarate => Succinyl-CoA. 2-Oxoglutarate + CoA + NAD+ <=> Succinyl-CoA + CO2 + NADH + H+ (R08549, EC 1.2.1.105). Catalysed by dihydrolipoyl dehydrogenase: lpdA (P8192_08615); multifunctional 2-oxoglutarate metabolism enzyme: P8192_06025.
  2-Oxoadipate => Glutaryl-CoA. 2-Oxoadipate + CoA + NAD+ <=> Glutaryl-CoA + CO2 + NADH + H+ (R01933, EC 1.2.1.-). Catalysed by dihydrolipoyl dehydrogenase: lpdA.
  Pyruvate => Acetyl-CoA. Pyruvate + CoA + NAD+ <=> Acetyl-CoA + CO2 + NADH + H+ (R00209, EC 1.2.1.104). Catalysed by pyruvate dehydrogenase E1 component: aceE (P8192_06775); dihydrolipoyl dehydrogenase: lpdA; pyruvate dehydrogenase E2 component (dihydrolipoyllysine-residue acetyltransferase): P8192_02395, sucB (P8192_08620).
  3-Methyl-2-oxobutanoic acid => 2-Methylpropanoyl-CoA. 3-Methyl-2-oxobutanoic acid + CoA + NAD+ <=> 2-Methylpropanoyl-CoA + CO2 + NADH + H+ (R01210, EC 1.2.1.25). Catalysed by 2-oxoisovalerate dehydrogenase E1 component subunit alpha: P8192_02160, P8192_11205, P8192_13230; 2-oxoisovalerate dehydrogenase E1 component subunit beta: P8192_02165, P8192_11200, P8192_13225; dihydrolipoyl dehydrogenase: lpdA; 2-oxoisovalerate dehydrogenase E2 component (dihydrolipoyl transacylase): P8192_02170, P8192_11195, P8192_13220; 2-oxoisovalerate dehydrogenase E1 component: P8192_02400.
  2-Oxobutanoate <=> (S)-2-Aminobutanoate. (S)-2-Aminobutanoate + 2-Oxoglutarate <=> 2-Oxobutanoate + L-Glutamate (R10991, EC 2.6.1.42). Catalysed by branched-chain amino acid aminotransferase: P8192_06410.
  (S)-3-Methyl-2-oxopentanoic acid => (S)-2-Methylbutanoyl-CoA. (S)-3-Methyl-2-oxopentanoic acid + CoA + NAD+ <=> (S)-2-Methylbutanoyl-CoA + CO2 + NADH + H+ (R03171, EC 1.2.1.25). Catalysed by 2-oxoisovalerate dehydrogenase E1 component subunit alpha: P8192_02160, P8192_11205, P8192_13230; 2-oxoisovalerate dehydrogenase E1 component subunit beta: P8192_02165, P8192_11200, P8192_13225; dihydrolipoyl dehydrogenase: lpdA; 2-oxoisovalerate dehydrogenase E2 component (dihydrolipoyl transacylase): P8192_02170, P8192_11195, P8192_13220; 2-oxoisovalerate dehydrogenase E1 component: P8192_02400.
  Oxaloacetate <=> L-Aspartate. L-Aspartate + 2-Oxoglutarate <=> Oxaloacetate + L-Glutamate (R00355, EC 2.6.1.1). Catalysed by aspartate aminotransferase: P8192_10875; aspartate aminotransferase: P8192_14225.
  alpha-Isopropylmalate => (2R,3S)-3-Isopropylmalate. (2R,3S)-3-Isopropylmalate <=> alpha-Isopropylmalate (R10170, EC 4.2.1.33). Catalysed by 3-isopropylmalate/(R)-2-methylmalate dehydratase large subunit: leuC; 3-isopropylmalate/(R)-2-methylmalate dehydratase small subunit: leuD.
  (2R,3S)-3-Isopropylmalate => 4-Methyl-2-oxopentanoate. (2R,3S)-3-Isopropylmalate + NAD+ <=> 4-Methyl-2-oxopentanoate + CO2 + NADH + H+ (R10052, EC 1.1.1.85). Catalysed by 3-isopropylmalate dehydrogenase: P8192_01075, P8192_01080, P8192_06405.
  4-Methyl-2-oxopentanoate <=> L-Leucine. L-Leucine + 2-Oxoglutarate <=> 4-Methyl-2-oxopentanoate + L-Glutamate (R01090, EC 2.6.1.42). Catalysed by branched-chain amino acid aminotransferase: P8192_06410.
  4-Methyl-2-oxopentanoate => 3-Methylbutanoyl-CoA. 4-Methyl-2-oxopentanoate + CoA + NAD+ <=> 3-Methylbutanoyl-CoA + CO2 + NADH + H+ (R01651, EC 1.2.1.25). Catalysed by 2-oxoisovalerate dehydrogenase E1 component subunit alpha: P8192_02160, P8192_11205, P8192_13230; 2-oxoisovalerate dehydrogenase E1 component subunit beta: P8192_02165, P8192_11200, P8192_13225; dihydrolipoyl dehydrogenase: lpdA; 2-oxoisovalerate dehydrogenase E2 component (dihydrolipoyl transacylase): P8192_02170, P8192_11195, P8192_13220; 2-oxoisovalerate dehydrogenase E1 component: P8192_02400.
  L-Alanine <=> Pyruvate. L-Alanine + Glyoxylate <=> Pyruvate + Glycine (R00369, EC 2.6.1.44). Catalysed by alanine-glyoxylate transaminase / serine-glyoxylate transaminase / serine-pyruvate transaminase: P8192_04640.
  2-(2'-Methylthio)ethylmalic acid <=> 3-(2'-Methylthio)ethylmalic acid (R08620, EC 4.2.1.170). Catalysed by 3-isopropylmalate/(R)-2-methylmalate dehydratase large subunit: leuC.
  Links 2-Oxo-5-methylthiopentanoic acid and Homomethionine. 2-Oxo-5-methylthiopentanoic acid + L-Amino acid <=> Homomethionine + 2-Oxo acid (R08622, EC 2.6.1.-). Catalysed by branched-chain amino acid aminotransferase: P8192_06410.
  2-(3'-Methylthio)propylmalic acid <=> 3-(3'-Methylthio)propylmalic acid (R08624, EC 4.2.1.170). Catalysed by 3-isopropylmalate/(R)-2-methylmalate dehydratase large subunit: leuC.
  Links 2-Oxo-6-methylthiohexanoic acid and Dihomomethionine. 2-Oxo-6-methylthiohexanoic acid + L-Amino acid <=> Dihomomethionine + 2-Oxo acid (R08626, EC 2.6.1.-). Catalysed by branched-chain amino acid aminotransferase: P8192_06410.
  2-(4'-Methylthio)butylmalic acid <=> 3-(4'-Methylthio)butylmalic acid (R08628, EC 4.2.1.170). Catalysed by 3-isopropylmalate/(R)-2-methylmalate dehydratase large subunit: leuC.
  2-(5'-Methylthio)pentylmalic acid <=> 3-(5'-Methylthio)pentylmalic acid (R08634, EC 4.2.1.170). Catalysed by 3-isopropylmalate/(R)-2-methylmalate dehydratase large subunit: leuC.
  2-(6'-Methylthio)hexylmalic acid <=> 3-(6'-Methylthio)hexylmalic acid (R08641, EC 4.2.1.170). Catalysed by 3-isopropylmalate/(R)-2-methylmalate dehydratase large subunit: leuC.
  2-(7'-Methylthio)heptylmalic acid <=> 3-(7'-Methylthio)heptylmalic acid (R08645, EC 4.2.1.170). Catalysed by 3-isopropylmalate/(R)-2-methylmalate dehydratase large subunit: leuC.

Modules complete in this genome:
  Valine/isoleucine biosynthesis, pyruvate => valine / 2-oxobutanoate => isoleucine (M00019)
  Ornithine biosynthesis, glutamate => ornithine (M00028)
  Ectoine biosynthesis, aspartate => ectoine (M00033)
  Citrate cycle, first carbon oxidation, oxaloacetate => 2-oxoglutarate (M00010)
  Citrate cycle, second carbon oxidation, 2-oxoglutarate => oxaloacetate (M00011)
  Leucine biosynthesis, 2-oxoisovalerate => 2-oxoisocaproate (M00432)
  Pyruvate oxidation, pyruvate => acetyl-CoA (M00307)
